Ether lipid metabolism in Sorangium cellulosum (strain So ce56)
Subsystem of Path2Models BMID000000140985, a genome-scale metabolic model of Sorangium cellulosum (strain So ce56). It holds 3 reactions and 5 genes.
The model assigns no subsystems; reactions are grouped by the KEGG pathway of their KEGG reaction, so a group may be only a fragment of its pathway. Arrows are two-way because the pipeline did not curate directions.

- 1-acylglycerone 3-phosphate + fatty alcohol ⇌ Long-chain acid anion + O-alkylglycerone phosphate in the intracellular. 1-Acyl-glycerone-3-phosphate:long-chain-alcohol O-3-phospho-2-oxopropanyltransferase (EC 2.5.1.26), encoded by sce9031 or sce9321.
- H(+) + phosphoethanolamine + 1-O-(alk-1-enyl)-2-O-acylglycerol ⇌ 1-(alk-1-enyl)-2-acyl-sn-glycero-3-phosphoethanolamine + H2O in the intracellular. Plasmenylethanolamine ethanolamine phosphohydrolase (EC 3.1.4.3), encoded by sce3773 or sce6979 or sce7154.
- H(+) + 1-(alk-1-enyl)-2-acyl-sn-glycero-3-phosphoethanolamine + CMP ⇌ 1-O-(alk-1-enyl)-2-O-acylglycerol + CDP-ethanolamine(1-) in the intracellular. R07384 (EC 2.7.8.1), encoded by sce3773 or sce6979 or sce7154.

Genes: sce9031, sce9321, sce3773, sce6979, sce7154